Path2Models BMID000000141829: Glycine, serine and threonine metabolism
Organism: Proteus mirabilis (strain HI4320)
37 reactions and 58 genes.
The model assigns no subsystems; reactions are grouped by the KEGG pathway of their KEGG reaction, so a group may be only a fragment of its pathway. Arrows are two-way because the pipeline did not curate directions.

- H2O + L-cystathionine dizwitterion <=> homocysteine zwitterion + L-serine in the intracellular. L-serine hydro-lyase (adding homocysteine; L-cystathionine-forming) (EC 4.2.1.22), encoded by PMI_RS01140. KEGG R01290.
- homocysteine zwitterion + betaine <=> N,N-dimethylglycine zwitterion + L-methionine zwitterion in the intracellular. Trimethylaminoacetate:L-homosysteine S-methyltransferase (EC 2.1.1.5), encoded by metH or metE. KEGG R02821.
- H2O + O-phospho-L-serine <=> L-serine + phosphate in the intracellular. O-phospho-L-serine phosphohydrolase (EC 3.1.3.2, 3.1.3.26, 3.1.3.3, 3.1.3.8), encoded by serB or MetaCyc_GJIW_2431_MONOMER or MetaCyc_GJIW_2558_MONOMER. KEGG R00582.
- (6R)-5,10-methylenetetrahydrofolate + H2O + glycine <=> L-serine + (6S)-5,6,7,8-tetrahydrofolate in the intracellular. 5,10-Methylenetetrahydrofolate:glycine hydroxymethyltransferase (EC 2.1.2.1), encoded by glyA or gcvT or MetaCyc_GJIW_1903_MONOMER. KEGG R00945.
- NH4(+) + pyruvate <=> L-serine in the intracellular. L-serine ammonia-lyase (EC 4.2.1.13, 4.3.1.15, 4.3.1.17, 4.3.1.19), encoded by PMI_RS03300 or PMI_RS07845 or PMI_RS05955 or ilvA or MetaCyc_GJIW_685_MONOMER or MetaCyc_GJIW_1625_MONOMER. KEGG R00220.
- H(+) + CMP + 3-sn-phosphatidyl-L-serine <=> a CDP-diacylglycerol + L-serine in the intracellular. CDP-diacylglycerol:L-serine 3-phosphatidyltransferase (EC 2.7.8.8), encoded by pssA or MetaCyc_GJIW_403_MONOMER. KEGG R01800.
- H2O + D-glyceraldehyde 3-phosphate + L-tryptophan zwitterion <=> L-serine + (1S,2R)-1-C-(indol-3-yl)glycerol 3-phosphate(2-) in the intracellular. L-serine hydro-lyase [adding 1-C-(indol-3-yl)glycerol 3-phosphate; L-tryptophan and glyceraldehyde-3-phosphate-forming] (EC 4.2.1.20), encoded by trpB or trpA or MetaCyc_GJIW_1355_MONOMER or MetaCyc_GJIW_1356_MONOMER. KEGG R02722.
- H2O + L-cysteine zwitterion <=> H(+) + L-serine + hydrogen sulfide in the intracellular. L-serine hydro-lyase (adding hydrogen sulfide, L-cysteine-forming) (EC 4.2.1.22, 4.4.1.1), encoded by PMI_RS01140. KEGG R00891.
- L-serine + glyoxylate <=> glycine + 3-hydroxypyruvate in the intracellular. L-Serine:glyoxylate aminotransferase (EC 2.6.1.45), encoded by glyA. KEGG R00588.
- glycine + acetaldehyde <=> L-allothreonine zwitterion in the intracellular. L-Allothreonine acetaldehyde-lyase (EC 4.1.2.48, 4.1.2.49, 4.1.2.5), encoded by PMI_RS06130. KEGG R06171.
- glycine + acetaldehyde <=> L-threonine zwitterion in the intracellular. L-threonine acetaldehyde-lyase (glycine-forming) (EC 4.1.2.48, 4.1.2.5), encoded by PMI_RS06130. KEGG R00751.
- NH4(+) + 2-oxobutanoate <=> L-threonine zwitterion in the intracellular. L-threonine ammonia-lyase (2-oxobutanoate-forming) (EC 4.3.1.19), encoded by PMI_RS05955 or ilvA or MetaCyc_GJIW_3379_MONOMER. KEGG R00996.
- O-phosphonato-L-homoserine(2-) + H2O <=> L-threonine zwitterion + phosphate in the intracellular. O-phospho-L-homoserine phosphate-lyase (adding water;L-threonine-forming) (EC 4.2.3.1, 4.2.99.2), encoded by thrC or MetaCyc_GJIW_3_MONOMER. KEGG R01466.
- 2 H(+) + NADH(2-) + L-2-amino-3-oxobutanoate <=> L-threonine zwitterion + NAD(+) in the intracellular. L-threonine:NAD+ oxidoreductase (EC 1.1.1.103), encoded by tdh or MetaCyc_GJIW_3235_MONOMER. KEGG R01465.
- H2O + betaine aldehyde + NAD(+) <=> 2 H(+) + NADH(2-) + betaine in the intracellular. p-cumic alcohol:NAD+ oxidoreductase (EC 1.2.1.3, 1.2.1.8), encoded by betB or MetaCyc_GJIW_1471_MONOMER. KEGG R02565.
- H2O + betaine aldehyde + NADP(+) <=> 2 H(+) + betaine + NADPH in the intracellular. p-Cumic alcohol:NADP+ oxidoreductase (EC 1.2.1.8), encoded by betB. KEGG R02566.
- H(+) + NADH(2-) + 3-phospho-hydroxypyruvate <=> 3-phospho-D-glycerate + NAD(+) in the intracellular. 3-Phospho-D-glycerate:NAD+ 2-oxidoreductase (EC 1.1.1.95), encoded by serA or MetaCyc_GJIW_2069_MONOMER. KEGG R01513.
- 3-phospho-D-glycerate <=> 2-phospho-D-glycerate in the intracellular. 2-Phospho-D-glycerate 2,3-phosphomutase (EC 5.4.2.1, 5.4.2.4), encoded by gpmA or gpmB or MetaCyc_GJIW_605_MONOMER or MetaCyc_GJIW_3805_MONOMER. KEGG R01518.
- H(+) + 3-phospho-D-glycerate + ADP <=> D-glycerate + ATP in the intracellular. ATP:(R)-glycerate 3-phosphotransferase (EC 2.7.1.31), encoded by PMI_RS17960 or MetaCyc_GJIW_3697_MONOMER. KEGG R01514.
- H(+) + NADH(2-) + 3-hydroxypyruvate <=> D-glycerate + NAD(+) in the intracellular. D-Glycerate:NAD+ 2-oxidoreductase (EC 1.1.1.26, 1.1.1.29, 1.1.1.79, 1.1.1.81), encoded by ghrA. KEGG R01388.
- H(+) + 3-hydroxypyruvate + NADPH <=> D-glycerate + NADP(+) in the intracellular. D-Glycerate:NADP+ 2-oxidoreductase (EC 1.1.1.79, 1.1.1.81, 1.1.1.92), encoded by ghrA. KEGG R01392.
- H(+) + 4-phosphonato-L-aspartic acid(2-) + NADPH <=> L-aspartate 4-semialdehyde + NADP(+) + phosphate in the intracellular. L-Aspartate-4-semialdehyde:NADP+ oxidoreductase (phosphorylating) (EC 1.2.1.11), encoded by asd or MetaCyc_GJIW_3194_MONOMER. KEGG R02291.
- H(+) + NADH(2-) + L-aspartate 4-semialdehyde <=> L-homoserine zwitterion + NAD(+) in the intracellular. L-Homoserine:NAD+ oxidoreductase (EC 1.1.1.3), encoded by thrA or PMI_RS15945. KEGG R01773.
- H(+) + O-phosphonato-L-homoserine(2-) + ADP <=> ATP + L-homoserine zwitterion in the intracellular. ATP:L-homoserine O-phosphotransferase (EC 2.7.1.39), encoded by thrB or MetaCyc_GJIW_2_MONOMER. KEGG R01771.
- H(+) + L-aspartate 4-semialdehyde + NADPH <=> L-homoserine zwitterion + NADP(+) in the intracellular. L-homoserine:NADP+ oxidoreductase (EC 1.1.1.3), encoded by thrA or PMI_RS15945 or MetaCyc_GJIW_3281_MONOMER. KEGG R01775.
- H(+) + betaine aldehyde + NADPH <=> NADP(+) + choline in the intracellular. R08558 (EC 1.1.1.-, 1.1.1.1), encoded by betA. KEGG R08558.
- choline + an oxidized electron acceptor <=> AH2 + betaine aldehyde in the intracellular. choline:acceptor 1-oxidoreductase (EC 1.1.99.1), encoded by betA or MetaCyc_GJIW_1470_MONOMER. KEGG R01025.
- H(+) + NADH(2-) + betaine aldehyde <=> NAD(+) + choline in the intracellular. R08557 (EC 1.1.1.-, 1.1.1.1, 1.1.99.1), encoded by betA. KEGG R08557.
- H(+) + NADH(2-) + lipoylprotein <=> dihydrolipoylprotein + NAD(+) in the intracellular. dihydrolipoylprotein:NAD+ oxidoreductase (EC 1.8.1.4), encoded by lpdA. KEGG R03815.
- NH4(+) + dihydrolipoylprotein + (6R)-5,10-methylenetetrahydrofolate <=> (6S)-5,6,7,8-tetrahydrofolate + S(8)-aminomethyldihydrolipoylprotein in the intracellular. S-aminomethyldihydrolipoylprotein:(6S)-tetrahydrofolate aminomethyltransferase (ammonia-forming) (EC 2.1.2.10), encoded by gcvT or glyA. KEGG R04125.
- CO(2) + S(8)-aminomethyldihydrolipoylprotein <=> glycine + lipoylprotein in the intracellular. glycine:lipoylprotein oxidoreductase (decarboxylating and acceptor-aminomethylating) (EC 1.4.4.2), encoded by gcvP. KEGG R03425.
- H(+) + CoA + L-2-amino-3-oxobutanoate <=> acetyl-CoA(4-) + glycine in the intracellular. Acetyl-CoA:glycine C-acetyltransferase (EC 2.3.1.29, 2.3.1.37), encoded by PMI_RS15710 or MetaCyc_GJIW_3234_MONOMER. KEGG R00371.
- L-serine <=> D-serine zwitterion in the intracellular. serine racemase (EC 5.1.1.10, 5.1.1.18), no gene assigned. KEGG R00589.
- NH4(+) + pyruvate <=> D-serine zwitterion in the intracellular. D-serine ammonia-lyase (EC 4.3.1.18), encoded by dsdA or MetaCyc_GJIW_187_MONOMER. KEGG R00221.
- ATP + L-aspartate(1-) <=> 4-phosphonato-L-aspartic acid(2-) + ADP in the intracellular. ATP:L-aspartate 4-phosphotransferase (EC 2.7.2.4), encoded by thrA or lysC or PMI_RS15945 or MetaCyc_GJIW_1_MONOMER or MetaCyc_GJIW_2804_MONOMER. KEGG R00480.
- 2-oxoglutarate + O-phospho-L-serine <=> 3-phospho-hydroxypyruvate + L-glutamate in the intracellular. 3-Phosphoserine:2-oxoglutarate aminotransferase (EC 2.6.1.52), encoded by serC or MetaCyc_GJIW_725_MONOMER. KEGG R04173.
- NH4(+) + hydrogen peroxide + methylglyoxal <=> ammonioacetone + H2O + dioxygen in the intracellular. aminoacetone:oxygen oxidoreductase(deaminating) (EC 1.4.3.21, 1.4.3.4), no gene assigned. KEGG R02529.